One subsystem of YT_bin_34_pep (JianfengLiu1/Biohydrogen_GEMs_iMeta), a genome-scale metabolic model of an organism or community that the file does not name: 10 reactions and 10 genes.
The model file names no subsystems; reactions are grouped by the subsystem or pathway that their identifiers have in BiGG, VMH, KEGG or MetaCyc, so a group may be only a fragment of its pathway.

1. Phosphoribosylpyrophosphate synthetase, EC 2.7.6.1
   ATP + Alpha-D-Ribose 5-phosphate <=> AMP + H+ + 5-Phospho-alpha-D-ribose 1-diphosphate  (cytosol)
   Genes: YT_bin_34_GM001096

2. ATP phosphoribosyltransferase, EC 2.4.2.17
   ATP + 5-Phospho-alpha-D-ribose 1-diphosphate => Diphosphate + 1-(5-Phosphoribosyl)-ATP  (cytosol)
   Genes: YT_bin_34_GM000341 or YT_bin_34_GM000541

3. Phosphoribosyl-ATP pyrophosphatase, EC 3.6.1.31
   H2O + 1-(5-Phosphoribosyl)-ATP => H+ + Diphosphate + 1-(5-Phosphoribosyl)-AMP  (cytosol)

4. Phosphoribosyl-AMP cyclohydrolase, EC 3.5.4.19
   H2O + 1-(5-Phosphoribosyl)-AMP => 1-(5-Phosphoribosyl)-5-[(5-phosphoribosylamino)methylideneamino]imidazole-4-carboxamide  (cytosol)
   Genes: YT_bin_34_GM002179

5. 1-(5-phosphoribosyl)-5-[(5-phosphoribosylamino)methylideneamino)imidazole-4-carboxamide isomerase, EC 5.3.1.16
   1-(5-Phosphoribosyl)-5-[(5-phosphoribosylamino)methylideneamino]imidazole-4-carboxamide <=> 5-[(5-phospho-1-deoxyribulos-1-ylamino)methylideneamino]-1-(5-phosphoribosyl)imidazole-4-carboxamide  (cytosol)
   Genes: YT_bin_34_GM000190

6. Imidazole-glycerol-3-phosphate synthase, EC 2.4.2.-, 4.1.3.-
   L-Glutamine + 5-[(5-phospho-1-deoxyribulos-1-ylamino)methylideneamino]-1-(5-phosphoribosyl)imidazole-4-carboxamide => 5-Amino-1-(5-Phospho-D-ribosyl)imidazole-4-carboxamide + D-erythro-1-(Imidazol-4-yl)glycerol 3-phosphate + L-Glutamate + H+  (cytosol)
   Genes: YT_bin_34_GM001113 or YT_bin_34_GM001213 or (YT_bin_34_GM001113 and YT_bin_34_GM001213)

7. Imidazoleglycerol-phosphate dehydratase, EC 4.2.1.19
   D-erythro-1-(Imidazol-4-yl)glycerol 3-phosphate => H2O + 3-(Imidazol-4-yl)-2-oxopropyl phosphate  (cytosol)
   Genes: YT_bin_34_GM000189

8. Histidinol-phosphate transaminase, EC 2.6.1.9
   L-Glutamate + 3-(Imidazol-4-yl)-2-oxopropyl phosphate => 2-Oxoglutarate + L-Histidinol phosphate  (cytosol)
   Genes: YT_bin_34_GM001689

9. Histidinol-phosphatase, EC 3.1.3.15
   H2O + L-Histidinol phosphate => L-Histidinol + Phosphate  (cytosol)
   Genes: YT_bin_34_GM000189

10. Histidinol dehydrogenase, EC 1.1.1.23
   H2O + L-Histidinol + 2 Nicotinamide adenine dinucleotide => 3 H+ + L-Histidine + 2 Nicotinamide adenine dinucleotide - reduced  (cytosol)
   Genes: YT_bin_34_GM000108

Subsystem: Histidine metabolism